MGYG000316505.gff (ParkinsonLab/ChickenGIT_modeling): 4-hydroxyacetophenone degradation
Organism: an organism or community that the file does not name
4 reactions and 1 gene.

1. 4-Hydroxymuconic-semialdehyde:NAD+ oxidoreductase (rxn03551_c0), EC 1.2.1.61
   H2O + NAD + 4-Hydroxymuconic semialdehyde => 2 H+ + NADH + Maleylacetate  (cytosol)
   Genes: MGYG000316505_7_53212_51797
   KEGG R05236; MetaNetX MNXR109412

2. 3-oxoadipate:NAD+ oxidoreductase (rxn02141_c0), EC 1.3.1.32
   H+ + NADH + Maleylacetate => NAD + 3-Oxoadipate  (cytosol)
   Genes: MGYG000316505_7_53212_51797
   KEGG R02988; MetaNetX MNXR107871

3. 3-oxoadipate:NADP+ oxidoreductase (rxn02142_c0), EC 1.3.1.32
   H+ + NADPH + Maleylacetate => NADP + 3-Oxoadipate  (cytosol)
   Genes: MGYG000316505_7_53212_51797
   KEGG R02989; MetaNetX MNXR107872

4. maleylacetate reductase (rxn16086_c0), EC 1.3.1.32
   H+ + NADH + 5-Methylmaleylacetate => NAD + 2-Methyl-3-oxoadipate  (cytosol)
   Genes: MGYG000316505_7_53212_51797